# Metabolic pathways - Pseudothermotoga hypogea (part 3 of 4)
KEGG pathway phy01100
Organism: Pseudothermotoga hypogea (Prokaryotes > Bacteria > Thermotogota > Pseudothermotoga)
Genes are placed on KEGG's reference pathway by orthology. The organism may not use every step.
Only part of this genome's gene assignments is listed here.

Further reactions
FMN <=> FAD. ATP + FMN <=> Diphosphate + FAD (R00161, EC 2.7.7.2). Catalysed by riboflavin kinase / FMN adenylyltransferase: AJ81_01945.
Adenylyl-[sulfur-carrier protein] <=> Thiocarboxy-[sulfur-carrier protein]. [Enzyme]-S-sulfanylcysteine + Adenylyl-[sulfur-carrier protein] + Reduced acceptor <=> AMP + Thiocarboxy-[sulfur-carrier protein] + [Enzyme]-cysteine + Acceptor (R07461, EC 2.8.1.4). Catalysed by tRNA uracil 4-sulfurtransferase: AJ81_09550.
L-Tyrosine <=> Iminoglycine. L-Tyrosine + S-Adenosyl-L-methionine + Reduced acceptor <=> Iminoglycine + 4-Cresol + 5'-Deoxyadenosine + L-Methionine + Acceptor (R10246, EC 4.1.99.19). Catalysed by 2-iminoacetate synthase: AJ81_02900.
D-Xylulose <=> D-Xylulose 5-phosphate. ATP + D-Xylulose <=> ADP + D-Xylulose 5-phosphate (R01639, EC 2.7.1.17). Catalysed by xylulokinase: AJ81_02740, AJ81_08065.
Cob(II)yrinate a,c diamide <=> Adenosyl cobyrinate a,c diamide. 2 ATP + 2 Cob(II)yrinate a,c diamide + [Reduced NADPH---hemoprotein reductase] <=> 2 Triphosphate + 2 Adenosyl cobyrinate a,c diamide + [Oxidized NADPH---hemoprotein reductase] (R12184, EC 2.5.1.17). Catalysed by cob(I)alamin adenosyltransferase: AJ81_01035.
Nicotinate D-ribonucleotide <=> Deamino-NAD+. ATP + Nicotinate D-ribonucleotide <=> Diphosphate + Deamino-NAD+ (R03005, EC 2.7.7.18). Catalysed by nicotinate-nucleotide adenylyltransferase: nadD (AJ81_04725).
Deamino-NAD+ <=> NAD+. ATP + Deamino-NAD+ + Ammonia <=> AMP + Diphosphate + NAD+ (R00189, EC 6.3.1.5). Catalysed by NAD+ synthase: AJ81_00075.
Deamino-NAD+ <=> NAD+. ATP + Deamino-NAD+ + L-Glutamine + H2O <=> AMP + Diphosphate + NAD+ + L-Glutamate (R00257, EC 6.3.5.1). Catalysed by NAD+ synthase (glutamine-hydrolysing): AJ81_08675.
ADP <=> dADP. dADP + Thioredoxin disulfide + H2O <=> Thioredoxin + ADP (R02017, EC 1.17.4.1). Catalysed by ribonucleoside-diphosphate reductase alpha chain: AJ81_02775.
GDP <=> dGDP. dGDP + Thioredoxin disulfide + H2O <=> GDP + Thioredoxin (R02019, EC 1.17.4.1). Catalysed by ribonucleoside-diphosphate reductase alpha chain: AJ81_02775.
CDP <=> dCDP. dCDP + Thioredoxin disulfide + H2O <=> Thioredoxin + CDP (R02024, EC 1.17.4.1). Catalysed by ribonucleoside-diphosphate reductase alpha chain: AJ81_02775.
UDP <=> dUDP. dUDP + Thioredoxin disulfide + H2O <=> Thioredoxin + UDP (R02018, EC 1.17.4.1). Catalysed by ribonucleoside-diphosphate reductase alpha chain: AJ81_02775.
L-Leucine <=> 4-Methyl-2-oxopentanoate. L-Leucine + 2-Oxoglutarate <=> 4-Methyl-2-oxopentanoate + L-Glutamate (R01090, EC 2.6.1.42). Catalysed by branched-chain amino acid aminotransferase: AJ81_01785.
Oxaloacetate <=> L-Aspartate. L-Aspartate + 2-Oxoglutarate <=> Oxaloacetate + L-Glutamate (R00355, EC 2.6.1.1). Catalysed by aspartate aminotransferase: AJ81_00315, AJ81_06825.
Indoleglycerol phosphate <=> Indole. Indoleglycerol phosphate <=> Indole + D-Glyceraldehyde 3-phosphate (R02340, EC 4.2.1.20). Catalysed by tryptophan synthase beta chain: AJ81_02515.
5,10-Methylenetetrahydrofolate <=> 5-Methyltetrahydrofolate. 5-Methyltetrahydrofolate + NAD+ <=> 5,10-Methylenetetrahydrofolate + NADH + H+ (R07168, EC 1.5.1.54). Catalysed by methylenetetrahydrofolate reductase (NADH): AJ81_01645.
IMP <=> Inosine. IMP + H2O <=> Inosine + Orthophosphate (R01126, EC 3.1.3.5). Catalysed by 5'/3'-nucleotidase: AJ81_07780; 5'-nucleotidase / UDP-sugar diphosphatase: AJ81_08295.
AMP <=> Adenosine. AMP + H2O <=> Adenosine + Orthophosphate (R00183, EC 3.1.3.5). Catalysed by 5'/3'-nucleotidase: AJ81_07780; 5'-nucleotidase / UDP-sugar diphosphatase: AJ81_08295.
Inosine <=> Hypoxanthine. Inosine + Orthophosphate <=> Hypoxanthine + alpha-D-Ribose 1-phosphate (R01863, EC 2.4.2.1). Catalysed by purine-nucleoside phosphorylase: AJ81_10250.
Thiamin monophosphate <=> Thiamine. Thiamin monophosphate + H2O <=> Thiamine + Orthophosphate (R02135, EC 3.1.3.1, 3.1.3.100). Catalysed by alkaline phosphatase: AJ81_04420, AJ81_09840; ribosome biogenesis GTPase / thiamine phosphate phosphatase: AJ81_04155.
Thiamine <=> Thiamin diphosphate. ATP + Thiamine <=> AMP + Thiamin diphosphate (R00619, EC 2.7.6.2). Catalysed by thiamine pyrophosphokinase: AJ81_07940.
Dethiobiotin <=> Biotin. Dethiobiotin + Sulfur donor + 2 S-Adenosyl-L-methionine + 2 e- + 2 H+ <=> Biotin + 2 L-Methionine + 2 5'-Deoxyadenosine (R01078, EC 2.8.1.6). Catalysed by biotin synthase: AJ81_02890.
Starch <=> Maltodextrin. Starch + n H2O <=> (n+1) Maltodextrin (R11261, EC 3.2.1.68). Catalysed by isoamylase: AJ81_08690.
L-Threonine <=> 2-Oxobutanoate. L-Threonine <=> 2-Oxobutanoate + Ammonia (R00996, EC 4.3.1.19). Catalysed by threonine dehydratase: AJ81_08490.
(Gal)1 (GlcNAc)2 (S)1 <=> (Gal)1 (GlcNAc)1 (S)1. G13074 + H2O <=> G01391 + N-Acetyl-D-glucosamine (R07809, EC 3.2.1.52). Catalysed by hexosaminidase: AJ81_06960.
(Gal)1 (GlcNAc)2 (S)2 <=> (Gal)1 (GlcNAc)1 (S)1. G13073 + H2O <=> G01391 + N-Acetyl-D-glucosamine 6-sulfate (R07810, EC 3.2.1.52). Catalysed by hexosaminidase: AJ81_06960.
S-Adenosyl-L-homocysteine <=> S-Ribosyl-L-homocysteine. S-Adenosyl-L-homocysteine + H2O <=> S-Ribosyl-L-homocysteine + Adenine (R00194, EC 3.2.2.9). Catalysed by adenosylhomocysteine nucleosidase: AJ81_10290.
7,8-Dihydroneopterin 3'-triphosphate <=> 6-Pyruvoyltetrahydropterin. 7,8-Dihydroneopterin 3'-triphosphate <=> 6-Pyruvoyltetrahydropterin + Triphosphate (R04286, EC 4.2.3.12). Catalysed by 6-pyruvoyltetrahydropterin/6-carboxytetrahydropterin synthase: AJ81_01390.
dUMP <=> dTMP. 5,10-Methylenetetrahydrofolate + dUMP + NADPH + H+ <=> Tetrahydrofolate + dTMP + NADP+ (R06613, EC 2.1.1.148). Catalysed by thymidylate synthase (FAD): AJ81_01380.
dTMP <=> dTDP. ATP + dTMP <=> ADP + dTDP (R02094, EC 2.7.4.9). Catalysed by dTMP kinase: AJ81_00475.
Ammonia <=> L-Glutamine. ATP + L-Glutamate + Ammonia <=> ADP + Orthophosphate + L-Glutamine (R00253, EC 6.3.1.2). Catalysed by glutamine synthetase: AJ81_03745.
Indoleglycerol phosphate <=> L-Tryptophan. L-Serine + Indoleglycerol phosphate <=> L-Tryptophan + D-Glyceraldehyde 3-phosphate + H2O (R02722, EC 4.2.1.20). Catalysed by tryptophan synthase beta chain: AJ81_02515.
(2R)-O-Phospho-3-sulfolactate <=> (2R)-3-Sulfolactate. (2R)-O-Phospho-3-sulfolactate + H2O <=> (2R)-3-Sulfolactate + Orthophosphate (R05789, EC 3.1.3.71). Catalysed by 2-phosphosulfolactate phosphatase: AJ81_02060.
D-Glyceraldehyde <=> D-Glycerate. D-Glyceraldehyde + H2O + Oxidized ferredoxin <=> D-Glycerate + H+ + Reduced ferredoxin (R08571, EC 1.2.7.5). Catalysed by aldehyde:ferredoxin oxidoreductase: AJ81_00450, AJ81_10735.
L-Tyrosine <=> 3-(4-Hydroxyphenyl)pyruvate. L-Tyrosine + 2-Oxoglutarate <=> 3-(4-Hydroxyphenyl)pyruvate + L-Glutamate (R00734, EC 2.6.1.1, 2.6.1.9). Catalysed by aspartate aminotransferase: AJ81_00315, AJ81_06825; histidinol-phosphate aminotransferase: AJ81_01210.
L-Ribulose 5-phosphate <=> D-Xylulose 5-phosphate (R05850, EC 5.1.3.4). Catalysed by L-ribulose-5-phosphate 4-epimerase: AJ81_03685.
L-Serine <=> Pyruvate. L-Serine <=> Pyruvate + Ammonia (R00220, EC 4.3.1.17, 4.3.1.19). Catalysed by L-serine dehydratase: AJ81_03260, AJ81_03265; threonine dehydratase: AJ81_08490.
D-Glucose 1-phosphate <=> dTDP-glucose. dTTP + D-Glucose 1-phosphate <=> Diphosphate + dTDP-glucose (R02328, EC 2.7.7.24). Catalysed by glucose-1-phosphate thymidylyltransferase: AJ81_02625.
1D-myo-Inositol 3-phosphate <=> myo-Inositol. 1D-myo-Inositol 3-phosphate + H2O <=> myo-Inositol + Orthophosphate (R01187, EC 3.1.3.25). Catalysed by myo-inositol-1(or 4)-monophosphatase: AJ81_02845, AJ81_04065.
UDP-alpha-D-galactose <=> UDP-glucose. UDP-glucose <=> UDP-alpha-D-galactose (R00291, EC 5.1.3.2). Catalysed by UDP-glucose 4-epimerase: AJ81_01250.
1-Acyl-sn-glycerol 3-phosphate <=> Phosphatidate. Phosphatidate + CoA <=> 1-Acyl-sn-glycerol 3-phosphate + Acyl-CoA (R02241, EC 2.3.1.51). Catalysed by 1-acyl-sn-glycerol-3-phosphate acyltransferase: AJ81_04260.
Octanoyl-[acp] <=> [Glycine cleavage system H]-N6-octanoyl-L-lysine. Octanoyl-[acp] + Glycine cleavage system H <=> [Glycine cleavage system H]-N6-octanoyl-L-lysine + Acyl-carrier protein (R12428, EC 2.3.1.181). Catalysed by lipoyl(octanoyl) transferase: AJ81_05500.
1,6-Anhydro-N-acetyl-beta-muramate <=> N-Acetylmuramic acid 6-phosphate. ATP + 1,6-Anhydro-N-acetyl-beta-muramate + H2O <=> ADP + N-Acetylmuramic acid 6-phosphate (R12755, EC 2.7.1.170). Catalysed by anhydro-N-acetylmuramic acid kinase: AJ81_04315.
Phenylpyruvate <=> L-Phenylalanine. L-Phenylalanine + 2-Oxoglutarate <=> Phenylpyruvate + L-Glutamate (R00694, EC 2.6.1.1, 2.6.1.9). Catalysed by aspartate aminotransferase: AJ81_00315, AJ81_06825; histidinol-phosphate aminotransferase: AJ81_01210.
Phosphatidate <=> CDP-diacylglycerol. CTP + Phosphatidate <=> Diphosphate + CDP-diacylglycerol (R01799, EC 2.7.7.41). Catalysed by phosphatidate cytidylyltransferase: AJ81_03120.
L-Ornithine <=> D-Ornithine (R00672, EC 5.1.1.12). Catalysed by ornithine racemase: AJ81_09880.
L-Ornithine <=> Putrescine. L-Ornithine <=> Putrescine + CO2 (R00670, EC 4.1.1.17). Catalysed by ornithine decarboxylase: AJ81_05700.
Starch <=> D-Glucose 1-phosphate. Starch + Orthophosphate <=> Amylose + D-Glucose 1-phosphate (R02111, EC 2.4.1.1). Catalysed by pullulanase: AJ81_09520.
UDP-N-acetyl-alpha-D-glucosamine <=> UDP-N-acetyl-D-mannosamine (R00420, EC 5.1.3.14). Catalysed by UDP-N-acetylglucosamine 2-epimerase (non-hydrolysing): AJ81_09395.
Ubiquinone + NADH + H+ => Ubiquinol + NAD+. Ubiquinone + NADH + H+ + 4 H+ <=> Ubiquinol + NAD+ + 4 H+ (R11945, EC 7.1.1.2). Catalysed by NADH-quinone oxidoreductase subunit E: AJ81_08390, AJ81_08405; NADH-quinone oxidoreductase subunit F: AJ81_08395.
D-Ribose 5-phosphate <=> 5-Phospho-alpha-D-ribose 1-diphosphate. ATP + D-Ribose 5-phosphate <=> AMP + 5-Phospho-alpha-D-ribose 1-diphosphate (R01049, EC 2.7.6.1). Catalysed by ribose-phosphate pyrophosphokinase: AJ81_00530.
D-Ribose 5-phosphate + D-Glyceraldehyde 3-phosphate + L-Glutamine <=> Pyridoxal phosphate. D-Ribose 5-phosphate + D-Glyceraldehyde 3-phosphate + L-Glutamine <=> Pyridoxal phosphate + L-Glutamate + 3 H2O + Orthophosphate (R10089, EC 4.3.3.6). Catalysed by pyridoxal 5'-phosphate synthase pdxS subunit: AJ81_03000; pyridoxal 5'-phosphate synthase pdxT subunit: AJ81_02995.
2-Oxoadipate <=> Glutaryl-CoA. 2-Oxoadipate + CoA + NAD+ <=> Glutaryl-CoA + CO2 + NADH + H+ (R01933, EC 1.2.1.-). Catalysed by dihydrolipoyl dehydrogenase: AJ81_02665.
4,4'-Diaponeurosporenic acid <=> Glucosyl-4,4'-diaponeurosporenoate (R07655, EC 2.4.1.-). Catalysed by 4,4'-diaponeurosporenoate glycosyltransferase: AJ81_04880.
Malonyl-[acyl-carrier protein] + Hexadecanoyl-[acp] <=> 3-Oxostearoyl-[acp]. Hexadecanoyl-[acp] + Malonyl-[acyl-carrier protein] <=> 3-Oxostearoyl-[acp] + Acyl-carrier protein + CO2 (R07762, EC 2.3.1.179). Catalysed by 3-oxoacyl-[acyl-carrier-protein] synthase II: AJ81_00640.
3-Oxostearoyl-[acp] <=> (3R)-3-Hydroxyoctadecanoyl-[acyl-carrier protein]. 3-Oxostearoyl-[acp] + NADPH + H+ <=> (3R)-3-Hydroxyoctadecanoyl-[acyl-carrier protein] + NADP+ (R07763, EC 1.1.1.100). Catalysed by 3-oxoacyl-[acyl-carrier protein] reductase: AJ81_08940, AJ81_09690.
(3R)-3-Hydroxyoctadecanoyl-[acyl-carrier protein] <=> (2E)-Octadecenoyl-[acp]. (3R)-3-Hydroxyoctadecanoyl-[acyl-carrier protein] <=> (2E)-Octadecenoyl-[acp] + H2O (R07764, EC 2.3.1.-, 4.2.1.-). Catalysed by 3-hydroxyacyl-[acyl-carrier-protein] dehydratase: AJ81_00635.
(2E)-Octadecenoyl-[acp] <=> Octadecanoyl-[acyl-carrier protein]. (2E)-Octadecenoyl-[acp] + NADH + H+ <=> Octadecanoyl-[acyl-carrier protein] + NAD+ (R07765, EC 1.3.1.9). Catalysed by enoyl-[acyl-carrier protein] reductase II: AJ81_00630.
Retinol <=> Retinal. Retinol + NAD+ <=> Retinal + NADH + H+ (R02124, EC 1.1.1.1). Catalysed by alcohol dehydrogenase: AJ81_06075.
Pantetheine 4'-phosphate <=> Dephospho-CoA. Dephospho-CoA + H2O <=> Pantetheine 4'-phosphate + AMP (R03036, EC 3.6.1.9). Catalysed by nucleoside triphosphate diphosphatase: mazG (AJ81_09615).
Butanoyl-CoA <=> Acetoacetyl-CoA. Butanoyl-CoA + Acetoacetate <=> Butanoic acid + Acetoacetyl-CoA (R01365, EC 2.8.3.9). Catalysed by acetate CoA/acetoacetate CoA-transferase beta subunit: AJ81_01520.
Acetoacetyl-CoA <=> Acetoacetate. Acetoacetyl-CoA + Acetate <=> Acetoacetate + Acetyl-CoA (R01359, EC 2.8.3.8). Catalysed by acetate CoA/acetoacetate CoA-transferase beta subunit: AJ81_01520.
Propanoyl-CoA <=> Propanoyl phosphate. Propanoyl-CoA + Orthophosphate <=> Propanoyl phosphate + CoA (R00921, EC 2.3.1.8). Catalysed by phosphate acetyltransferase: AJ81_02965.
L-Glutamate <=> L-Glutamine. L-Glutamine + H2O <=> L-Glutamate + Ammonia (R00256, EC 3.5.1.2, 6.3.5.5). Catalysed by carbamoyl-phosphate synthase large subunit: carB; carbamoyl-phosphate synthase small subunit: AJ81_04935; phosphoribosylformylglycinamidine synthase subunit PurQ / glutaminase: AJ81_08535.
L-Glutamate <=> D-Glutamate (R00260, EC 5.1.1.3). Catalysed by glutamate racemase: AJ81_00165.
2-Oxoglutarate <=> L-Glutamate. 2 L-Glutamate + NADP+ <=> L-Glutamine + 2-Oxoglutarate + NADPH + H+ (R00114, EC 1.4.1.13). Catalysed by glutamate synthase (NADPH) small chain: AJ81_06355.
2-Oxoglutarate <=> L-Glutamate. L-Glutamate + NAD+ + H2O <=> 2-Oxoglutarate + Ammonia + NADH + H+ (R00243, EC 1.4.1.3). Catalysed by glutamate dehydrogenase (NAD(P)+): AJ81_07005.
(4R)-4-Hydroxy-2-oxoglutarate <=> L-erythro-4-Hydroxyglutamate. L-erythro-4-Hydroxyglutamate + 2-Oxoglutarate <=> (4R)-4-Hydroxy-2-oxoglutarate + L-Glutamate (R05052, EC 2.6.1.1). Catalysed by aspartate aminotransferase: AJ81_00315, AJ81_06825.
L-Serine + Glyoxylate <=> Glycine + Hydroxypyruvate. L-Serine + Pyruvate <=> Hydroxypyruvate + L-Alanine (R00585, EC 2.6.1.51). Catalysed by serine---pyruvate transaminase: AJ81_02980.
Glycine <=> L-2-Amino-3-oxobutanoic acid. Acetyl-CoA + Glycine <=> CoA + L-2-Amino-3-oxobutanoic acid (R00371, EC 2.3.1.29). Catalysed by glycine C-acetyltransferase: AJ81_03565.
Glycine <=> L-Threonine. L-Threonine <=> Glycine + Acetaldehyde (R00751, EC 4.1.2.48). Catalysed by threonine aldolase: AJ81_04180.
L-Threonine <=> L-2-Amino-3-oxobutanoic acid. L-Threonine + NAD+ <=> L-2-Amino-3-oxobutanoic acid + NADH + H+ (R01465, EC 1.1.1.103). Catalysed by threonine 3-dehydrogenase: tdh (AJ81_03570).
Ammonia <=> Carbamoyl phosphate. ATP + Ammonia + HCO3- <=> ADP + Carbamoyl phosphate + H2O (R00150, EC 2.7.2.2). Catalysed by carbamate kinase: AJ81_07650.
L-Aspartate <=> D-Aspartate (R00491, EC 5.1.1.13). Catalysed by aspartate racemase: AJ81_07525.
(S)-Lactate <=> (R)-Lactate (R01450, EC 5.1.2.1). Catalysed by lactate racemase: AJ81_05040, AJ81_07575.
Acetyl phosphate <=> Acetate. Acetyl phosphate + H2O <=> Acetate + Orthophosphate (R00317, EC 3.6.1.7). Catalysed by acylphosphatase: AJ81_00470.
Pyruvate <=> L-Cysteine. L-Cysteine + H2O <=> Hydrogen sulfide + Pyruvate + Ammonia (R00782, EC 4.4.1.13). Catalysed by cysteine-S-conjugate beta-lyase: AJ81_09455.
L-Cystine <=> Thiocysteine. L-Cystine + H2O <=> Pyruvate + Ammonia + Thiocysteine (R02408, EC 4.4.1.13). Catalysed by cysteine-S-conjugate beta-lyase: AJ81_09455.
L-Cysteate <=> 3-Sulfopyruvate. L-Cysteate + 2-Oxoglutarate <=> 3-Sulfopyruvate + L-Glutamate (R02433, EC 2.6.1.1). Catalysed by aspartate aminotransferase: AJ81_00315, AJ81_06825.
D-Alanine <=> D-Alanyl-D-alanine. ATP + 2 D-Alanine <=> ADP + Orthophosphate + D-Alanyl-D-alanine (R01150, EC 6.3.2.4). Catalysed by D-alanine-D-alanine ligase: AJ81_00050, AJ81_03755, AJ81_07620.
D-Cysteine <=> Pyruvate. D-Cysteine + H2O <=> Hydrogen sulfide + Ammonia + Pyruvate (R01874, EC 4.4.1.15). Catalysed by D-cysteine desulfhydrase: AJ81_01090.
3-Sulfinylpyruvate <=> 3-Sulfino-L-alanine. 3-Sulfino-L-alanine + 2-Oxoglutarate <=> 3-Sulfinylpyruvate + L-Glutamate (R02619, EC 2.6.1.1). Catalysed by aspartate aminotransferase: AJ81_00315, AJ81_06825.
L-Cysteine + [Enzyme]-cysteine <=> [Enzyme]-S-sulfanylcysteine. [Enzyme]-cysteine + L-Cysteine <=> [Enzyme]-S-sulfanylcysteine + L-Alanine (R07460, EC 2.8.1.7). Catalysed by cysteine desulfurase: AJ81_10255, AJ81_10265.
Mercaptopyruvate <=> L-Cysteine. L-Cysteine + 2-Oxoglutarate <=> Mercaptopyruvate + Glutamate (R00896, EC 2.6.1.1). Catalysed by aspartate aminotransferase: AJ81_00315, AJ81_06825.
Phosphoenolpyruvate <=> Pyruvate. Nucleoside triphosphate + Pyruvate <=> NDP + Phosphoenolpyruvate (R02320, EC 2.7.1.40). Catalysed by pyruvate kinase: AJ81_03345.
Oxaloacetate <=> Pyruvate. Oxaloacetate + 2 Sodium cation <=> Pyruvate + CO2 + 2 Sodium cation (R12212, EC 7.2.4.2). Catalysed by oxaloacetate decarboxylase (Na+ extruding) subunit alpha: AJ81_07020; carboxybiotin decarboxylase: AJ81_02225.
Glyoxylate <=> Glycolate. Glycolate + NAD+ <=> Glyoxylate + NADH + H+ (R00717, EC 1.1.1.26). Catalysed by glyoxylate reductase: AJ81_05015.
2-Oxoglutarate <=> Succinyl-CoA. 2-Oxoglutarate + CoA + NAD+ <=> Succinyl-CoA + CO2 + NADH + H+ (R08549, EC 1.2.1.105). Catalysed by dihydrolipoyl dehydrogenase: AJ81_02665.
D-Glutamate <=> D-Glutamine. D-Glutamine + H2O <=> D-Glutamate + Ammonia (R01579, EC 3.5.1.2). Catalysed by phosphoribosylformylglycinamidine synthase subunit PurQ / glutaminase: AJ81_08535.
5'-Methylthioadenosine <=> 5'-S-Methyl-5'-thioinosine. 5'-Methylthioadenosine + H2O <=> 5'-S-Methyl-5'-thioinosine + Ammonia (R09660, EC 3.5.4.31). Catalysed by 5-methylthioadenosine/S-adenosylhomocysteine deaminase: AJ81_02135.
Succinate semialdehyde <=> 2,4-Dihydroxyhept-2-enedioate. Succinate semialdehyde + Pyruvate <=> 2,4-Dihydroxyhept-2-enedioate (R01647, EC 4.1.2.52). Catalysed by 4-hydroxy-2-oxoheptanedioate aldolase: AJ81_05025.
2-Phenylacetamide <=> Phenylacetic acid. 2-Phenylacetamide + H2O <=> Phenylacetic acid + Ammonia (R02540, EC 3.5.1.4). Catalysed by amidase: AJ81_01240.
Mandelonitrile <=> Prunasin. Prunasin + H2O <=> Mandelonitrile + D-Glucose (R02558, EC 3.2.1.21). Catalysed by beta-glucosidase: AJ81_10125.
Prunasin <=> Amygdalin. Prunasin + D-Glucose <=> Amygdalin + H2O (R02985, EC 3.2.1.21). Catalysed by beta-glucosidase: AJ81_10125.
Quercetin <=> Isoquercitrin. Isoquercitrin + H2O <=> Quercetin + beta-D-Glucose (R13065, EC 3.2.1.21). Catalysed by beta-glucosidase: AJ81_10125.
Glycerone phosphate <=> Methylglyoxal. Glycerone phosphate <=> Methylglyoxal + Orthophosphate (R01016, EC 4.2.3.3). Catalysed by methylglyoxal synthase: mgsA (AJ81_07190).
D-Fructose 6-phosphate <=> D-Fructose 1,6-bisphosphate. Diphosphate + D-Fructose 6-phosphate <=> Orthophosphate + D-Fructose 1,6-bisphosphate (R00764, EC 2.7.1.90). Catalysed by ATP-dependent phosphofructokinase / diphosphate-dependent phosphofructokinase: AJ81_03270, AJ81_03300.
D-Ribulose 5-phosphate <=> D-Ribulose. ATP + D-Ribulose <=> ADP + D-Ribulose 5-phosphate (R01526, EC 2.7.1.16). Catalysed by ribulokinase: AJ81_03675.
GTP <=> GMP. GTP + H2O <=> GMP + Diphosphate (R00426, EC 3.6.1.9). Catalysed by nucleoside triphosphate diphosphatase: mazG.
GTP <=> Guanosine 3'-diphosphate 5'-triphosphate. ATP + GTP <=> AMP + Guanosine 3'-diphosphate 5'-triphosphate (R00429, EC 2.7.6.5). Catalysed by GTP diphosphokinase / guanosine-3',5'-bis(diphosphate) 3'-diphosphatase: AJ81_07790.
Guanosine 3'-diphosphate 5'-triphosphate <=> Guanosine 3',5'-bis(diphosphate). Guanosine 3'-diphosphate 5'-triphosphate + H2O <=> Guanosine 3',5'-bis(diphosphate) + Orthophosphate (R03409, EC 3.6.1.11, 3.6.1.40). Catalysed by exopolyphosphatase / guanosine-5'-triphosphate,3'-diphosphate pyrophosphatase: AJ81_06925.
Guanosine 3',5'-bis(diphosphate) <=> GDP. Guanosine 3',5'-bis(diphosphate) + H2O <=> GDP + Diphosphate (R00336, EC 3.1.7.2). Catalysed by GTP diphosphokinase / guanosine-3',5'-bis(diphosphate) 3'-diphosphatase: AJ81_07790.
GDP <=> GTP. GTP + Pyruvate <=> GDP + Phosphoenolpyruvate (R00430, EC 2.7.1.40). Catalysed by pyruvate kinase: AJ81_03345.
Guanine <=> GMP. GMP + Diphosphate <=> Guanine + 5-Phospho-alpha-D-ribose 1-diphosphate (R01229, EC 2.4.2.8). Catalysed by hypoxanthine phosphoribosyltransferase: AJ81_05815.
Xanthine <=> Xanthosine 5'-phosphate. Xanthosine 5'-phosphate + Diphosphate <=> Xanthine + 5-Phospho-alpha-D-ribose 1-diphosphate (R02142, EC 2.4.2.8). Catalysed by hypoxanthine phosphoribosyltransferase: AJ81_05815.
Xanthosine 5'-phosphate <=> Xanthosine. Xanthosine 5'-phosphate + H2O <=> Xanthosine + Orthophosphate (R02719, EC 3.1.3.5). Catalysed by 5'/3'-nucleotidase: AJ81_07780; 5'-nucleotidase / UDP-sugar diphosphatase: AJ81_08295.
Xanthosine <=> Xanthine. Xanthosine + Orthophosphate <=> Xanthine + alpha-D-Ribose 1-phosphate (R02297, EC 2.4.2.1). Catalysed by purine-nucleoside phosphorylase: AJ81_10250.
dGTP <=> dGMP. dGTP + H2O <=> dGMP + Diphosphate (R01855, EC 3.6.1.-). Catalysed by XTP/dITP diphosphohydrolase: AJ81_04165.
Deoxyguanosine <=> dGMP. dGMP + H2O <=> Deoxyguanosine + Orthophosphate (R01968, EC 3.1.3.5). Catalysed by 5'/3'-nucleotidase: AJ81_07780; 5'-nucleotidase / UDP-sugar diphosphatase: AJ81_08295.
Deoxyguanosine <=> Guanine. Deoxyguanosine + Orthophosphate <=> Guanine + 2-Deoxy-D-ribose 1-phosphate (R01969, EC 2.4.2.1). Catalysed by purine-nucleoside phosphorylase: AJ81_10250.
GTP <=> dGTP. GTP + Formate <=> dGTP + CO2 + H2O (R11633, EC 1.1.98.6). Catalysed by ribonucleoside-triphosphate reductase (formate): AJ81_00030.
Tetrahydrofolate <=> Folinic acid. Folinic acid + L-Glutamate <=> Tetrahydrofolate + N-Formyl-L-glutamate (R03189, EC 2.1.2.5). Catalysed by glutamate formiminotransferase / 5-formyltetrahydrofolate cyclo-ligase: AJ81_09910.
Folinic acid <=> 5,10-Methenyltetrahydrofolate. ATP + Folinic acid + H+ <=> ADP + Orthophosphate + 5,10-Methenyltetrahydrofolate (R02301, EC 6.3.3.2). Catalysed by glutamate formiminotransferase / 5-formyltetrahydrofolate cyclo-ligase: AJ81_09910.
Tetrahydrofolate <=> 10-Formyltetrahydrofolate. L-Methionyl-tRNA + 10-Formyltetrahydrofolate <=> Tetrahydrofolate + N-Formylmethionyl-tRNA (R03940, EC 2.1.2.9). Catalysed by methionyl-tRNA formyltransferase: AJ81_07770.
Tetrahydrofolate <=> 5,10-Methenyltetrahydrofolate. 5'-Phosphoribosylglycinamide + 5,10-Methenyltetrahydrofolate + H2O <=> 5'-Phosphoribosyl-N-formylglycinamide + Tetrahydrofolate (R04326, EC 2.1.2.2). Catalysed by phosphoribosylglycinamide formyltransferase 1: AJ81_08555.
Adenosine <=> Adenine. Adenosine + Orthophosphate <=> Adenine + alpha-D-Ribose 1-phosphate (R01561, EC 2.4.2.1). Catalysed by purine-nucleoside phosphorylase: AJ81_10250.
AMP <=> Adenine. AMP + Diphosphate <=> Adenine + 5-Phospho-alpha-D-ribose 1-diphosphate (R00190, EC 2.4.2.7). Catalysed by adenine phosphoribosyltransferase: AJ81_05145.
ATP <=> AMP. ATP + H2O <=> AMP + Diphosphate (R00087, EC 3.6.1.9). Catalysed by nucleoside triphosphate diphosphatase: mazG.
dATP <=> dADP. dATP + Pyruvate <=> dADP + Phosphoenolpyruvate (R01138, EC 2.7.1.40). Catalysed by pyruvate kinase: AJ81_03345.
dADP <=> dAMP. ATP + dAMP <=> ADP + dADP (R01547, EC 2.7.4.3). Catalysed by adenylate kinase: AJ81_00900.
dAMP <=> Deoxyadenosine. dAMP + H2O <=> Deoxyadenosine + Orthophosphate (R02088, EC 3.1.3.5). Catalysed by 5'/3'-nucleotidase: AJ81_07780; 5'-nucleotidase / UDP-sugar diphosphatase: AJ81_08295.
Deoxyadenosine <=> Adenine. Deoxyadenosine + Orthophosphate <=> Adenine + 2-Deoxy-D-ribose 1-phosphate (R02557, EC 2.4.2.1). Catalysed by purine-nucleoside phosphorylase: AJ81_10250.
ATP <=> dATP. ATP + Formate <=> dATP + CO2 + H2O (R11634, EC 1.1.98.6). Catalysed by ribonucleoside-triphosphate reductase (formate): AJ81_00030.
L-Methionine <=> L-Methionine S-oxide. L-Methionine + Thioredoxin disulfide + H2O <=> L-Methionine S-oxide + Thioredoxin (R02025, EC 1.8.4.14). Catalysed by L-methionine (R)-S-oxide reductase: AJ81_05705.
Cob(I)yrinate a,c diamide <=> Adenosyl cobyrinate a,c diamide. Cob(I)yrinate a,c diamide + ATP <=> Adenosyl cobyrinate a,c diamide + Triphosphate (R05220, EC 2.5.1.17). Catalysed by cob(I)alamin adenosyltransferase: AJ81_01035.
1-(5'-Phosphoribosyl)-5-amino-4-imidazolecarboxamide <=> 5-Amino-4-imidazolecarboxyamide. 1-(5'-Phosphoribosyl)-5-amino-4-imidazolecarboxamide + Diphosphate <=> 5-Amino-4-imidazolecarboxyamide + 5-Phospho-alpha-D-ribose 1-diphosphate (R04378, EC 2.4.2.7). Catalysed by adenine phosphoribosyltransferase: AJ81_05145.
Hypoxanthine <=> Deoxyinosine. Deoxyinosine + Orthophosphate <=> Hypoxanthine + 2-Deoxy-D-ribose 1-phosphate (R02748, EC 2.4.2.1). Catalysed by purine-nucleoside phosphorylase: AJ81_10250.
IMP <=> Hypoxanthine. IMP + Diphosphate <=> Hypoxanthine + 5-Phospho-alpha-D-ribose 1-diphosphate (R01132, EC 2.4.2.8). Catalysed by hypoxanthine phosphoribosyltransferase: AJ81_05815.
Dimethylallyl diphosphate <=> tRNA containing 6-isopentenyladenosine. Dimethylallyl diphosphate + tRNA adenine <=> Diphosphate + tRNA containing 6-isopentenyladenosine (R01122, EC 2.5.1.75). Catalysed by tRNA dimethylallyltransferase: AJ81_10420.
2-Oxobutanoate <=> Propanoyl-CoA. 2 Oxidized ferredoxin + 2-Oxobutanoate + CoA <=> 2 Reduced ferredoxin + Propanoyl-CoA + CO2 + 2 H+ (R01199, EC 1.2.7.1). Catalysed by pyruvate ferredoxin oxidoreductase alpha subunit: porA; pyruvate ferredoxin oxidoreductase beta subunit: AJ81_03015; pyruvate ferredoxin oxidoreductase delta subunit: AJ81_03025; pyruvate ferredoxin oxidoreductase gamma subunit: AJ81_03030.
D-Fructose 1-phosphate <=> Glycerone phosphate. D-Fructose 1-phosphate <=> Glycerone phosphate + D-Glyceraldehyde (R02568, EC 4.1.2.13). Catalysed by fructose-bisphosphate aldolase, class II: AJ81_01480.
D-Fructose 1-phosphate <=> D-Fructose 1,6-bisphosphate. ATP + D-Fructose 1-phosphate <=> ADP + D-Fructose 1,6-bisphosphate (R13203, EC 2.7.1.56). Catalysed by 1-phosphofructokinase: AJ81_01770.
beta-D-Glucose <=> beta-D-Glucose 6-phosphate. ATP + beta-D-Glucose <=> ADP + beta-D-Glucose 6-phosphate (R01600, EC 2.7.1.2). Catalysed by glucokinase: AJ81_00855.
CTP <=> CMP. CTP + H2O <=> CMP + Diphosphate (R00515, EC 3.6.1.9). Catalysed by nucleoside triphosphate diphosphatase: mazG.
CMP <=> Cytidine. CMP + H2O <=> Cytidine + Orthophosphate (R00511, EC 3.1.3.5). Catalysed by 5'/3'-nucleotidase: AJ81_07780; 5'-nucleotidase / UDP-sugar diphosphatase: AJ81_08295.
Cytidine <=> Uridine. Cytidine + H2O <=> Uridine + Ammonia (R01878, EC 3.5.4.5). Catalysed by cytidine deaminase: AJ81_09890.
Uracil <=> Pseudouridine 5'-phosphate. Uracil + D-Ribose 5-phosphate <=> Pseudouridine 5'-phosphate + H2O (R01055, EC 4.2.1.70). Catalysed by pseudouridylate synthase: AJ81_03355.
Cytidine <=> Cytosine. Cytidine + Orthophosphate <=> Cytosine + alpha-D-Ribose 1-phosphate (R02296, EC 2.4.2.2). Catalysed by pyrimidine-nucleoside phosphorylase: AJ81_02095.
CMP <=> Cytidine. ATP + Cytidine <=> ADP + CMP (R00513, EC 2.7.1.48). Catalysed by uridine kinase: AJ81_00210, AJ81_04555.
CMP <=> Cytidine. UTP + Cytidine <=> UDP + CMP (R00516). Catalysed by uridine kinase: AJ81_00210, AJ81_04555.
CMP <=> Cytidine. GTP + Cytidine <=> GDP + CMP (R00517, EC 2.7.1.48). Catalysed by uridine kinase: AJ81_00210, AJ81_04555.
CMP <=> Cytidine. dATP + Cytidine <=> dADP + CMP (R01548). Catalysed by uridine kinase: AJ81_00210, AJ81_04555.
CMP <=> Cytidine. dGTP + Cytidine <=> dGDP + CMP (R02091). Catalysed by uridine kinase: AJ81_00210, AJ81_04555.
CMP <=> Cytidine. dCTP + Cytidine <=> dCDP + CMP (R02371). Catalysed by uridine kinase: AJ81_00210, AJ81_04555.
CMP <=> Cytidine. dUTP + Cytidine <=> dUDP + CMP (R02372). Catalysed by uridine kinase: AJ81_00210, AJ81_04555.
CDP <=> CMP. ATP + CMP <=> ADP + CDP (R00512, EC 2.7.4.25). Catalysed by CMP/dCMP kinase: AJ81_06565.
dUDP <=> dUMP. ATP + dUMP <=> ADP + dUDP (R02098, EC 2.7.4.9). Catalysed by dTMP kinase: AJ81_00475.
dUMP <=> dCMP. dCMP + H2O <=> dUMP + Ammonia (R01663, EC 3.5.4.12). Catalysed by dCMP deaminase: AJ81_10565.
dUTP <=> UTP. UTP + Formate <=> dUTP + CO2 + H2O (R11635, EC 1.1.98.6). Catalysed by ribonucleoside-triphosphate reductase (formate): AJ81_00030.
CTP <=> dCTP. CTP + Formate <=> dCTP + CO2 + H2O (R11636, EC 1.1.98.6). Catalysed by ribonucleoside-triphosphate reductase (formate): AJ81_00030.
L-Lysine <=> (3S)-3,6-Diaminohexanoate (R00461, EC 5.4.3.2). Catalysed by lysine 2,3-aminomutase: AJ81_00355.
(3S)-3,6-Diaminohexanoate <=> (3S,5S)-3,5-Diaminohexanoate (R03275, EC 5.4.3.3). Catalysed by beta-lysine 5,6-aminomutase alpha subunit: AJ81_06585; beta-lysine 5,6-aminomutase beta subunit: AJ81_06590.
(3S,5S)-3,5-Diaminohexanoate <=> (S)-5-Amino-3-oxohexanoic acid. (3S,5S)-3,5-Diaminohexanoate + H2O + NAD+ <=> (S)-5-Amino-3-oxohexanoic acid + Ammonia + NADH + H+ (R03349, EC 1.4.1.11). Catalysed by L-erythro-3,5-diaminohexanoate dehydrogenase: AJ81_05120.
(S)-5-Amino-3-oxohexanoic acid <=> L-3-Aminobutyryl-CoA. (S)-5-Amino-3-oxohexanoic acid + Acetyl-CoA <=> L-3-Aminobutyryl-CoA + Acetoacetate (R10564, EC 2.3.1.247). Catalysed by 3-keto-5-aminohexanoate cleavage enzyme: AJ81_05555.
L-3-Aminobutyryl-CoA <=> Crotonoyl-CoA. L-3-Aminobutyryl-CoA <=> Crotonoyl-CoA + Ammonia (R03030, EC 4.3.1.14). Catalysed by 3-aminobutyryl-CoA ammonia-lyase: AJ81_05560.
Glutaconyl-1-CoA <=> Crotonoyl-CoA. Glutaconyl-1-CoA <=> Crotonoyl-CoA + CO2 (R03028, EC 1.3.8.6, 7.2.4.5). Catalysed by carboxybiotin decarboxylase: AJ81_02225.
D-Lysine <=> (2R,5S)-2,5-Diaminohexanoate (R02852, EC 5.4.3.3). Catalysed by beta-lysine 5,6-aminomutase alpha subunit: AJ81_06585; beta-lysine 5,6-aminomutase beta subunit: AJ81_06590.
L-Serine <=> Dehydroalanine. L-Serine <=> Dehydroalanine + H2O (R00590, EC 4.3.1.17). Catalysed by L-serine dehydratase: AJ81_03260, AJ81_03265.
L-Serine <=> 5,10-Methylenetetrahydromethanopterin. L-Serine + 5,6,7,8-Tetrahydromethanopterin <=> 5,10-Methylenetetrahydromethanopterin + Glycine + H2O (R09099, EC 2.1.2.1). Catalysed by glycine hydroxymethyltransferase: glyA.
Chitobiose <=> N-Acetyl-D-glucosamine. Chitobiose + H2O <=> 2 N-Acetyl-D-glucosamine (R00022, EC 3.2.1.52). Catalysed by beta-N-acetylhexosaminidase: AJ81_05080, AJ81_05230; hexosaminidase: AJ81_06960.
Hydroxyproline <=> L-1-Pyrroline-3-hydroxy-5-carboxylate. Hydroxyproline + NAD+ <=> L-1-Pyrroline-3-hydroxy-5-carboxylate + NADH + H+ (R03291, EC 1.5.1.2). Catalysed by pyrroline-5-carboxylate reductase: AJ81_02450.
Hydroxyproline <=> L-1-Pyrroline-3-hydroxy-5-carboxylate. Hydroxyproline + NADP+ <=> L-1-Pyrroline-3-hydroxy-5-carboxylate + NADPH + H+ (R03293, EC 1.5.1.2). Catalysed by pyrroline-5-carboxylate reductase: AJ81_02450.
alpha-D-Ribose 1-phosphate <=> D-Ribose 5-phosphate (R01057, EC 5.4.2.7). Catalysed by phosphopentomutase: AJ81_01695.
UMP <=> UTP. UTP + H2O <=> UMP + Diphosphate (R00662, EC 3.6.1.9). Catalysed by nucleoside triphosphate diphosphatase: mazG.
UMP <=> Uridine. UMP + H2O <=> Uridine + Orthophosphate (R00963, EC 3.1.3.5). Catalysed by 5'/3'-nucleotidase: AJ81_07780; 5'-nucleotidase / UDP-sugar diphosphatase: AJ81_08295.
UMP <=> Uracil. UMP + Diphosphate <=> Uracil + 5-Phospho-alpha-D-ribose 1-diphosphate (R00966, EC 2.4.2.9). Catalysed by uracil phosphoribosyltransferase: upp (AJ81_09995); pyrimidine operon attenuation protein / uracil phosphoribosyltransferase: AJ81_00550.
UMP <=> Uridine. UTP + Uridine <=> UDP + UMP (R00967). Catalysed by uridine kinase: AJ81_00210, AJ81_04555.
UMP <=> Uridine. GTP + Uridine <=> GDP + UMP (R00968, EC 2.7.1.48). Catalysed by uridine kinase: AJ81_00210, AJ81_04555.
UMP <=> Uridine. ITP + Uridine <=> IDP + UMP (R00970). Catalysed by uridine kinase: AJ81_00210, AJ81_04555.
UMP <=> Uridine. dGTP + Uridine <=> dGDP + UMP (R01880). Catalysed by uridine kinase: AJ81_00210, AJ81_04555.
UMP <=> Uridine. dTTP + Uridine <=> dTDP + UMP (R02097). Catalysed by uridine kinase: AJ81_00210, AJ81_04555.
UMP <=> Uridine. dCTP + Uridine <=> dCDP + UMP (R02327). Catalysed by uridine kinase: AJ81_00210, AJ81_04555.
UMP <=> Uridine. dUTP + Uridine <=> dUDP + UMP (R02332). Catalysed by uridine kinase: AJ81_00210, AJ81_04555.
Thiamin diphosphate <=> Thiamin monophosphate. Thiamin diphosphate + H2O <=> Thiamin monophosphate + Orthophosphate (R00615, EC 3.6.1.-). Catalysed by ribosome biogenesis GTPase / thiamine phosphate phosphatase: AJ81_04155.
Thiamin diphosphate <=> Thiamin triphosphate. Thiamin diphosphate + ADP <=> Thiamin triphosphate + AMP (R11319, EC 2.7.4.3). Catalysed by adenylate kinase: AJ81_00900.
Inositol 1-phosphate <=> myo-Inositol. Inositol 1-phosphate + H2O <=> myo-Inositol + Orthophosphate (R01185, EC 3.1.3.25). Catalysed by myo-inositol-1(or 4)-monophosphatase: AJ81_02845, AJ81_04065.
myo-Inositol <=> 2,4,6/3,5-Pentahydroxycyclohexanone. myo-Inositol + NAD+ <=> 2,4,6/3,5-Pentahydroxycyclohexanone + NADH + H+ (R01183, EC 1.1.1.18). Catalysed by myo-inositol 2-dehydrogenase / D-chiro-inositol 1-dehydrogenase: AJ81_08215.
